Path2Models BMID000000140566: Cyanoamino acid metabolism
Organism: Bos taurus
10 reactions and 17 genes.
The model assigns no subsystems; reactions are grouped by the KEGG pathway of their KEGG reaction, so a group may be only a fragment of its pathway. Arrows are two-way because the pipeline did not curate directions.

1. 5,10-Methylenetetrahydrofolate:glycine hydroxymethyltransferase, EC 2.1.2.1
   (6R)-5,10-methylenetetrahydrofolate + H2O + glycine <-> L-serine + (6S)-5,6,7,8-tetrahydrofolate  (intracellular)
   Genes: SHMT2 or SHMT1 or AMT or MetaCyc_511690_MONOMER or MetaCyc_509002_MONOMER or MetaCyc_507197_MONOMER

2. (5-Glutamyl)-peptide:amino-acid 5-glutamyltransferase, EC 2.3.2.2
   H2O + gamma-Glutamyl-beta-cyanoalanine <-> H(+) + 3-cyano-L-alaninate + L-glutamate  (intracellular)
   Genes: GGT6 or GGT1 or GGT7 or GGT5

3. gamma-Glutamyl-beta-aminopropiononitrile amidohydrolase, EC 2.3.2.2
   H2O + gamma-glutamyl-beta-aminopropiononitrile <-> β-aminopropionitrile + L-glutamate  (intracellular)
   Genes: GGT6 or GGT1 or GGT7 or GGT5

4. RXN-5341.c, EC 3.2.1.21
   H2O + linamarin <-> beta-D-glucose + 2-hydroxy-2-methylpropanenitrile  (intracellular)
   Genes: GBA3 or MetaCyc_539625_MONOMER or MetaCyc_537087_MONOMER

5. RXN-9674.c, EC 3.2.1.21
   beta-D-glucose + (2R)-2-hydroxy-2-methylbutanenitrile <-> lotaustralin + H2O  (intracellular)
   Genes: GBA3

6. RXN-9588.c, EC 3.2.1.-, 3.2.1.21
   H2O + dhurrin <-> beta-D-glucose + (S)-4-hydroxymandelonitrile  (intracellular)
   Genes: GBA3

7. amygdalin beta-glucosidase, EC 3.2.1.117, 3.2.1.21
   H2O + (R)-amygdalin <-> (R)-prunasin + D-glucopyranose  (intracellular)
   Genes: GBA3

8. (R)-Prunasin beta-D-glucohydrolase, EC 3.2.1.118, 3.2.1.21
   H2O + (R)-prunasin <-> mandelonitrile + D-glucopyranose  (intracellular)
   Genes: GBA3

9. L-aspartate:ammonia ligase (AMP-forming), EC 6.3.1.1, 6.3.5.4
   H(+) + diphosphate(3-) + AMP + L-asparagine zwitterion <-> NH4(+) + ATP + L-aspartate(1-)  (intracellular)
   Genes: ASNS or MetaCyc_539672_MONOMER or MetaCyc_514209_MONOMER

10. L-Asparagine amidohydrolase, EC 3.5.1.1, 3.5.1.38, 3.5.5.4
   NH4(+) + L-aspartate(1-) <-> L-asparagine zwitterion + H2O  (intracellular)
   Genes: ASNS or MetaCyc_767970_MONOMER